iLJ478_20260310_9764 (ranaabarghout/kinGEMs): Arginine and proline metabolism
Organism: Thermotoga maritima MSB8
20 reactions and 20 genes.
The model file names no subsystems; reactions are grouped by the subsystem or pathway that their identifiers have in BiGG, VMH, KEGG or MetaCyc, so a group may be only a fragment of its pathway.

1. Adenosylmethionine decarboxylase (ADMDC), EC 4.1.1.50
   S-Adenosyl-L-methionine + H+ → S-Adenosylmethioninamine + CO2  (cytosol)
   Genes: TM0655

2. Spermidine synthase (SPMS), EC 2.5.1.16
   S-Adenosylmethioninamine + Putrescine → 5-Methylthioadenosine + H+ + Spermidine  (cytosol)
   Genes: TM0654

3. Methylthioadenosine nucleosidase (MTAN), EC 3.2.2.9, 3.2.2.16
   5-Methylthioadenosine + H2O → 5-Methylthio-D-ribose + Adenine  (cytosol)
   Genes: TM1129

4. Carbamoyl-phosphate synthase (glutamine-hydrolysing) (CBPS), EC 6.3.5.5
   2 ATP + L-Glutamine + H2O + Bicarbonate → 2 ADP + Carbamoyl phosphate + L-Glutamate + 2 H+ + Phosphate  (cytosol)
   Genes: TM0558 and TM0557

5. Ornithine carbamoyltransferase (OCBT), EC 2.1.3.3
   Carbamoyl phosphate + Ornithine → L-Citrulline + H+ + Phosphate  (cytosol)
   Genes: TM1097

6. Argininosuccinate synthase (ARGSS), EC 6.3.4.5
   L-Aspartate + ATP + L-Citrulline → AMP + N(omega)-(L-Arginino)succinate + H+ + Diphosphate  (cytosol)
   Genes: TM1780

7. Argininosuccinate lyase (ARGSL), EC 4.3.2.1
   N(omega)-(L-Arginino)succinate → L-Arginine + Fumarate  (cytosol)
   Genes: argH

8. N-acetylglutamate synthase (ACGS), EC 2.3.1.1
   Acetyl-CoA + L-Glutamate → N-Acetyl-L-glutamate + Coenzyme A + H+  (cytosol)
   Genes: argJ

9. Acetylglutamate kinase (ACGK), EC 2.7.2.8
   N-Acetyl-L-glutamate + ATP → N-Acetyl-L-glutamyl 5-phosphate + ADP  (cytosol)
   Genes: TM1784

10. Glutamate 5-kinase (GLU5K), EC 2.7.2.11
   ATP + L-Glutamate → ADP + L-Glutamate 5-phosphate  (cytosol)
   Genes: TM0294

11. Glutamate-5-semialdehyde dehydrogenase (G5SD), EC 1.2.1.41
   L-Glutamate 5-phosphate + H+ + Nicotinamide adenine dinucleotide phosphate - reduced → L-Glutamate 5-semialdehyde + Nicotinamide adenine dinucleotide phosphate + Phosphate  (cytosol)
   Genes: proA

12. L-glutamate 5-semialdehyde dehydratase (spontaneous) (G5SADs)
   L-Glutamate 5-semialdehyde → 1-Pyrroline-5-carboxylate + H2O + H+  (cytosol)
   Genes: S_0001

13. Pyrroline-5-carboxylate reductase (P5CR), EC 1.5.1.2
   1-Pyrroline-5-carboxylate + 2 H+ + Nicotinamide adenine dinucleotide phosphate - reduced → Nicotinamide adenine dinucleotide phosphate + L-Proline  (cytosol)
   Genes: TM0578

14. L hydroxyproline reductase  NADP (HPROb), EC 1.5.1.2, 1.5.1.12
   L 1 Pyrroline 3 hydroxy 5 carboxylate + 2 H+ + Nicotinamide adenine dinucleotide phosphate - reduced → Trans 4 Hydroxy L proline + Nicotinamide adenine dinucleotide phosphate  (cytosol)
   Genes: TM0578

15. Ornithine transaminase (ORNTA), EC 2.6.1.13
   2-Oxoglutarate + Ornithine → L-Glutamate 5-semialdehyde + L-Glutamate  (cytosol)
   Genes: TM1785

16. 5-methylthioribose-1-phosphate isomerase (MTRI), EC 5.3.1.23
   5-Methylthio-5-deoxy-D-ribose 1-phosphate → 5-Methylthio-5-deoxy-D-ribulose 1-phosphate  (cytosol)
   Genes: TM0911

17. Ornithine Decarboxylase (ORNDC), EC 4.1.1.17
   H+ + Ornithine → CO2 + Putrescine  (cytosol)
   Genes: TM1873

18. L erythro 4 Hydroxyglutamate2 oxoglutarate aminotransferase (EHGLAT), EC 2.6.1.23
   2-Oxoglutarate + L erythro 4 Hydroxyglutamate → 4 Hydroxy 2 oxoglutarate + L-Glutamate  (cytosol)
   Genes: TM1698 or TM1255

19. Acetylornithine transaminase (ACOTA), EC 2.6.1.11
   N2-Acetyl-L-ornithine + 2-Oxoglutarate → N-Acetyl-L-glutamate 5-semialdehyde + L-Glutamate  (cytosol)
   Genes: TM1785

20. N-acetyl-g-glutamyl-phosphate reductase (AGPR), EC 1.2.1.38
   N-Acetyl-L-glutamate 5-semialdehyde + Nicotinamide adenine dinucleotide phosphate + Phosphate → N-Acetyl-L-glutamyl 5-phosphate + H+ + Nicotinamide adenine dinucleotide phosphate - reduced  (cytosol)
   Genes: argC